MetaCyc:GDP-alpha-D-glucose biosynthesis in an organism or community that the file does not name
Subsystem of Model Exported from COBRA Toolbox (emilpaulitz/PCM), a genome-scale metabolic model of an organism or community that the file does not name. It holds 4 reactions and 1 gene.

1. Phosphoglucomutase, EC 5.4.2.2
   beta-D-glucose 6-phosphate -> Glucose 1-phosphate  (chloroplast)
   Genes: ATws_4_5G50410

2. Phosphoglucomutase (reversible), EC 5.4.2.2
   Glucose 1-phosphate -> beta-D-glucose 6-phosphate  (chloroplast)
   Genes: ATws_4_5G50410

3. alpha-D-glucose 1,6-phosphomutase, EC 5.4.2.2
   2 H+, proton + Glucose 1-phosphate -> D-Glucose 6-phosphate  (chloroplast)
   Genes: ATws_4_5G50410

4. alpha-D-glucose 1,6-phosphomutase (reversible), EC 5.4.2.2
   D-Glucose 6-phosphate -> 2 H+, proton + Glucose 1-phosphate  (chloroplast)
   Genes: ATws_4_5G50410